Fatty Acid Metabolism in an organism or community that the file does not name
Subsystem of NT5026 (franciscozorrilla/melanie_screen_GEMs), a genome-scale metabolic model of an organism or community that the file does not name. It holds 13 reactions and 1 gene.
The model file names no subsystems; reactions are grouped by the subsystem or pathway that their identifiers have in BiGG, VMH, KEGG or MetaCyc, so a group may be only a fragment of its pathway.

- H2O + Phosphatidylethanolamine (dihexadecanoyl, n-C16:0) => 2-Acyl-sn-glycero-3-phosphoethanolamine (n-C16:0) + H+ + Hexadecanoate (n-C16:0) in the cytosol. PLIPA1E160 (EC 3.1.1.32), no gene assigned.
- ATP + 8 CoA + 7 FAD + 7 H2O + Hexadecanoate (n-C16:0) + 7 NAD+ => 8 Acetyl-CoA + AMP + 7 FADH2 + 7 H+ + 7 NADH + Diphosphate in the cytosol. Fatty acid oxidation (n-C16:0), no gene assigned.
- Acetyl-CoA + 8 H+ + 3 Malonyl-CoA + 6 NADPH => 3 CO2 + 4 CoA + 2 H2O + 6 NADP+ + Octanoate (n-C8:0) in the cytosol. Fatty acid synthase  n C80   lumped reaction (EC 2.3.1.85), encoded by NZ_CP022464_2_2456.
- 3 H+ + Malonyl-CoA + 2 NADPH + Octanoate (n-C8:0) => CO2 + CoA + Decanoate (n-C10:0) + H2O + 2 NADP+ in the cytosol. Fatty acid synthase  n C100 (EC 2.3.1.85), encoded by NZ_CP022464_2_2456.
- Decanoate (n-C10:0) + 3 H+ + Malonyl-CoA + 2 NADPH => CO2 + CoA + Dodecanoate (n-C12:0) + H2O + 2 NADP+ in the cytosol. Fatty acid synthase  n C120 (EC 2.3.1.85), encoded by NZ_CP022464_2_2456.
- Dodecanoate (n-C12:0) + 3 H+ + Malonyl-CoA + 2 NADPH => CO2 + CoA + H2O + 2 NADP+ + Tetradecanoate (n-C14:0) in the cytosol. Fatty acid synthase  n C140 (EC 2.3.1.85), encoded by NZ_CP022464_2_2456.
- 3 H+ + Malonyl-CoA + 2 NADPH + Tetradecanoate (n-C14:0) => CO2 + CoA + H2O + Hexadecanoate (n-C16:0) + 2 NADP+ in the cytosol. Fatty acid synthase  n C160 (EC 2.3.1.85), encoded by NZ_CP022464_2_2456.
- 3 H+ + Hexadecanoate (n-C16:0) + Malonyl-CoA + 2 NADPH => CO2 + CoA + H2O + 2 NADP+ + Octadecanoate (n-C18:0) in the cytosol. Fatty acid synthase  n C180 (EC 2.3.1.85), encoded by NZ_CP022464_2_2456.
- ATP + 9 CoA + 8 FAD + 8 H2O + 8 NAD+ + Octadecanoate (n-C18:0) => 9 Acetyl-CoA + AMP + 8 FADH2 + 8 H+ + 8 NADH + Diphosphate in the cytosol. Fatty acid oxidation (octadecanoate), no gene assigned.
- 3 H+ + Malonyl-CoA + 2 NADPH + Octadecanoate (n-C18:0) => CO2 + CoA + H2O + 2 NADP+ + Arachidic acid in the cytosol. FAS200, encoded by NZ_CP022464_2_2456.
- 4 H+ + Hexadecanoate (n-C16:0) + Malonyl-CoA + 3 NADPH + O2 => CO2 + CoA + 3 H2O + 3 NADP+ + Octadecenoate (n-C18:1) in the cytosol. Fatty acid synthase  n C181, encoded by NZ_CP022464_2_2456.
- 4 H+ + Malonyl-CoA + 3 NADPH + O2 + Tetradecanoate (n-C14:0) => CO2 + CoA + 3 H2O + Hexadecenoate (n-C16:1) + 3 NADP+ in the cytosol. Fatty acid synthase  n C161, encoded by NZ_CP022464_2_2456.
- H2O + Phosphatidylethanolamine (dioctadecanoyl, n-C18:0) => 2-Acyl-sn-glycero-3-phosphoethanolamine (n-C18:0) + H+ + Octadecanoate (n-C18:0) in the cytosol. PLIPA1E180 (EC 3.1.1.32), no gene assigned.